Lactobacillus salivarius strain DSM 20554 (Tjmoutinho/Lactobacillus): genome-scale metabolic model of Ligilactobacillus salivarius
File 1624.58.xml in the GitHub repository Tjmoutinho/Lactobacillus.

The model has 1009 reactions, 1085 metabolites and 487 genes. Metabolites by compartment: cytosol 1001, extracellular 84.
The model file names no subsystems; reactions are grouped by the subsystem or pathway that their identifiers have in BiGG, VMH, KEGG or MetaCyc, so a group may be only a fragment of its pathway.

Subsystems (reactions, genes):
- Reactions with no subsystem: 272, 199
- Transport: 91, 61
- Exchange and demand reactions: 85, 0
- Purine metabolism: 44, 35
- Pyrimidine metabolism: 39, 34
- Glycolysis / Gluconeogenesis: 22, 27
- Fatty acid biosynthesis: 18, 5
- Glycine, serine and threonine metabolism: 17, 19
- Arginine and proline metabolism: 16, 16
- Amino sugar and nucleotide sugar metabolism: 16, 19
- Porphyrin and chlorophyll metabolism: 16, 2
- Galactose metabolism: 13, 14
- Pentose phosphate pathway: 13, 16
- Alanine, aspartate and glutamate metabolism: 12, 14
- Cysteine and methionine metabolism: 12, 12
- Ubiquinone and other terpenoid-quinone biosynthesis: 12, 6
- Pantothenate and CoA biosynthesis: 11, 6
- Glycerophospholipid metabolism: 10, 9
- One carbon pool by folate: 10, 6
- Propanoate metabolism: 8, 10
- Pentose and glucuronate interconversions: 8, 11
- Primary bile acid biosynthesis: 8, 4
- Pyruvate metabolism: 8, 12
- Terpenoid backbone biosynthesis: 8, 8
- Nicotinate and nicotinamide metabolism: 8, 7
- Peptidoglycan biosynthesis: 7, 4
- Streptomycin biosynthesis: 7, 9
- Fatty acid elongation: 7, 1
- Lysine biosynthesis: 7, 4
- Vitamin B6 metabolism: 7, 5
- Fructose and mannose metabolism: 7, 7
- Folate biosynthesis: 7, 3
- Naphthalene degradation: 7, 3
- Starch and sucrose metabolism: 6, 6
- Anthocyanin biosynthesis: 6, 1
- Valine, leucine and isoleucine degradation: 6, 2
- Thiamine metabolism: 6, 5
- Geraniol degradation: 5, 3
- Glyoxylate and dicarboxylate metabolism: 5, 4
- Glutathione metabolism: 4, 5
- Phenylalanine metabolism: 4, 4
- Glycerolipid metabolism: 4, 5
- Atrazine degradation: 4, 3
- Steroid biosynthesis: 4, 1
- Retinol metabolism: 4, 3
- Histidine metabolism: 4, 4
- Methane metabolism: 3, 5
- alpha-Linolenic acid metabolism: 3, 1
- Taurine and hypotaurine metabolism: 3, 5
- Fatty Acid Degradation: 3, 3
- Carbon fixation in photosynthetic organisms: 3, 3
- D-Alanine metabolism: 3, 3
- Phenylalanine, tyrosine and tryptophan biosynthesis: 3, 3
- Drug metabolism - cytochrome P450: 3, 2
- Tryptophan metabolism: 3, 2
- D-Glutamine and D-glutamate metabolism: 3, 3
- Sphingolipid metabolism: 2, 1
- Benzoate degradation: 2, 2
- Limonene and pinene degradation: 2, 1
- glycerol-3-phosphate to cytochrome bo oxidase electron transfer: 2, 1
- beta-Alanine metabolism: 2, 2
- Ascorbate and aldarate metabolism: 2, 3
- Inositol phosphate metabolism: 2, 1
- Riboflavin metabolism: 2, 1
- Aminobenzoate degradation: 2, 2
- Ether lipid metabolism: 2, 1
- superpathway of chorismate metabolism: 2, 1
- Polycyclic aromatic hydrocarbon degradation: 2, 1
- Lysine degradation: 2, 1
- Chloroalkane and chloroalkene degradation: 2, 2
- Carotenoid biosynthesis: 2, 4
- Glycosphingolipid biosynthesis - ganglio series: 2, 2
- Drug metabolism - other enzymes: 2, 2
- Tyrosine metabolism: 2, 4
- S-adenosyl-L-methionine cycle I: 1, 1
- (aminomethyl)phosphonate degradation: 1, 1
- Phosphonate and phosphinate metabolism: 1, 1
- 2-deoxy-D-glucose 6-phosphate degradation: 1, 1
- pyruvate fermentation to opines: 1, 1
- L-proline biosynthesis II (from arginine): 1, 2
- poly(ribitol phosphate) wall teichoic acid biosynthesis I (B. subtilis): 1, 1
- fructan biosynthesis: 1, 1
- glycerol degradation I: 1, 3
- citrate lyase activation: 1, 1
- Butirosin and neomycin biosynthesis: 1, 1
- Clavulanic acid biosynthesis: 1, 2
- acetyl-CoA fermentation to butanoate II: 1, 1
- Synthesis and degradation of ketone bodies: 1, 1
- Lipoic acid metabolism: 1, 1
- succinoglycan biosynthesis: 1, 1
- Flavone and flavonol biosynthesis: 1, 1
- Butanoate metabolism: 1, 2
- rubber biosynthesis: 1, 1
- Nitrogen metabolism: 1, 1
- sophoraflavanone G biosynthesis: 1, 1
- galactitol degradation: 1, 1
- glycerol degradation V: 1, 3
- heterolactic fermentation: 1, 1
- ATP biosynthesis: 1, 5
- Citrate cycle (TCA cycle): 1, 1
- Lipopolysaccharide biosynthesis: 1, 1
- superpathway of methylglyoxal degradation: 1, 2
- aerobic respiration I (cytochrome c): 1, 3
- lactose degradation II: 1, 1
- Toluene degradation: 1, 1
- Penicillin and cephalosporin biosynthesis: 1, 1
- Cyanoamino acid metabolism: 1, 1
- Selenocompound metabolism: 1, 1
- Metabolism of xenobiotics by cytochrome P450: 1, 2
- L-methionine salvage from L-homocysteine: 1, 1
- L-lysine biosynthesis V: 1, 1
- Styrene degradation: 1, 1
- C5-Branched dibasic acid metabolism: 1, 1
- sedoheptulose bisphosphate bypass: 1, 3
- Polyketide sugar unit biosynthesis: 1, 1
- pentose phosphate pathway (oxidative branch) I: 1, 1
- 2'-deoxymugineic acid phytosiderophore biosynthesis: 1, 1
- superpathway of pentose and pentitol degradation: 1, 1
- L-isoleucine degradation I: 1, 0
- L-leucine degradation I: 1, 0
- superpathway of ergosterol biosynthesis I: 1, 0
- enterobacterial common antigen biosynthesis: 1, 0

Biomass reaction GramPositiveBiomass auto biomass: 41.2914 ATP + 0.00793966 NAD + 0.00793966 NADP + 0.00793966 CoA + 0.00793966 FAD + 0.00793966 Pyridoxal phosphate + 0.00793966 S-Adenosyl-L-methionine + 0.261005 L-Glutamate + 0.00793966 Heme + 0.00793966 Mn2+ + 0.409331 Glycine + 0.00793966 Zn2+ + 0.267561 L-Alanine + 0.0424026 GTP + 0.323695 L-Lysine + 0.148326 L-Aspartate + 0.00793966 GSH + 0.00793966 Sulfate + 0.193398 L-Arginine + 0.0261242 CTP + 0.261005 L-Glutamine + 0.216753 L-Serine + 0.00793966 TPP + 0.00793966 Cu2+ + 0.113498 L-Methionine + 0.0282247 UTP + 0.00793966 Ca2+ + 0.0544956 L-Tryptophan + 0.176189 L-Phenylalanine + 41.257 H+ + 0.11104 L-Tyrosine + 0.056954 L-Cysteine + 0.00793966 Tetrahydrofolate + 0.00793966 Cl- + 0.34746 L-Leucine + 0.0181159 dATP + 0.00793966 Putrescine + 0.0819482 L-Histidine + 0.161028 L-Proline + 0.148326 L-Asparagine + 0.00793966 Co2+ + 0.307716 L-Valine + 0.186842 L-Threonine + 0.00793966 Calomide + 0.00793966 10-Formyltetrahydrofolate + 0.00793966 K+ + 0.00793966 Riboflavin + 0.0087623 dGTP + 0.00793966 Mg + 0.00793966 Spermidine + 0.270429 L-Isoleucine + 0.00793966 5-Methyltetrahydrofolate + 0.0087623 dCTP + 0.0181159 TTP + 0.00793966 Siroheme + 0.00180606 Bactoprenyl diphosphate + 0.00793966 Fe2+ + 0.00793966 fe3 + 0.00180606 tcam + 0.00793966 ACP + 0.00793966 2-Demethylmenaquinone 8 + 0.00793966 Menaquinone 8 + 0.00858713 phosphatidylethanolamine dioctadecanoyl + 0.00858713 Phosphatidylglycerol dioctadecanoyl + 0.00793966 Ubiquinone-8 + 0.00180606 Peptidoglycan polymer (n subunits) + 0.00180606 glycerol teichoic acid (n=45), linked, unsubstituted + 0.00180606 glycerol teichoic acid (n=45), linked, D-ala substituted + 0.00180606 glycerol teichoic acid (n=45), linked, glucose substituted + 0.00858713 Diisoheptadecanoylphosphatidylethanolamine + 0.00858713 Dianteisoheptadecanoylphosphatidylethanolamine + 0.00858713 Diisoheptadecanoylphosphatidylglycerol + 0.00858713 Dianteisoheptadecanoylphosphatidylglycerol + 0.00180606 Stearoyllipoteichoic acid (n=24), linked, unsubstituted + 0.00180606 Isoheptadecanoyllipoteichoic acid (n=24), linked, unsubstituted + 0.00180606 Anteisoheptadecanoyllipoteichoic acid (n=24), linked, unsubstituted + 0.00180606 Stearoyllipoteichoic acid (n=24), linked, glucose substituted + 0.00180606 Isoheptadecanoyllipoteichoic acid (n=24), linked, glucose substituted + 0.00180606 Anteisoheptadecanoyllipoteichoic acid (n=24), linked, glucose substituted + 0.00180606 Stearoyllipoteichoic acid (n=24), linked, N-acetyl-D-glucosamine + 0.00180606 Isoheptadecanoyllipoteichoic acid (n=24), linked, N-acetyl-D-glucosamine + 0.00180606 Anteisoheptadecanoyllipoteichoic acid (n=24), linked, N-acetyl-D-glucosamine + 0.00180606 Stearoyllipoteichoic acid (n=24), linked, D-alanine substituted + 0.00180606 Isoheptadecanoyllipoteichoic acid (n=24), linked, D-alanine substituted + 0.00180606 Anteisoheptadecanoyllipoteichoic acid (n=24), linked, D-alanine substituted + 0.00858713 Stearoylcardiolipin (B. subtilis) + 0.00858713 Isoheptadecanoylcardiolipin (B. subtilis) + 0.00858713 Anteisoheptadecanoylcardiolipin (B. subtilis) + Protein biosynthesis + DNA replication + RNA transcription => 45.354 H2O + 41.257 ADP + 41.2491 Phosphate + 0.184903 PPi + 0.00793966 Dimethylbenzimidazole + 0.00793966 Cobinamide + Biomass + 0.00793966 apo-ACP + 0.00722423 Peptidoglycan polymer (n-1 subunits)